One subsystem of EMBL GEMs Parascardovia denticolens DSM 10105 JCM 12538, a genome-scale metabolic model of Parascardovia denticolens DSM 10105 JCM 12538: 33 reactions.
The model file names no subsystems; reactions are grouped by the subsystem or pathway that their identifiers have in BiGG, VMH, KEGG or MetaCyc, so a group may be only a fragment of its pathway.

1. (R)-Propane-1,2-diol transport via diffusion (extracellular to periplasm)
   (R)-Propane-1,2-diol [extracellular space] <=> (R)-Propane-1,2-diol [periplasm]

2. LalaDgluMdapDala (pentapeptide) transport via diffusion (extracellular to periplasm)
   L-alanine-D-glutamate-meso-2,6-diaminoheptanedioate-D-alanine [extracellular space] <=> L-alanine-D-glutamate-meso-2,6-diaminoheptanedioate-D-alanine [periplasm]

3. Adenine transport via diffusion (extracellular to periplasm)
   Adenine [extracellular space] <=> Adenine [periplasm]

4. Agmatine transport via diffusion (extracellular to periplasm)
   Agmatine [extracellular space] <=> Agmatine [periplasm]

5. L-alanine transport via diffusion (extracellular to periplasm)
   L-Alanine [extracellular space] <=> L-Alanine [periplasm]

6. GlcNAc-anhMurNAc transport via diffusion (extracellular to periplasm)
   N-Acetyl-D-glucosamine(anhydrous)N-Acetylmuramic acid [extracellular space] <=> N-Acetyl-D-glucosamine(anhydrous)N-Acetylmuramic acid [periplasm]

7. L-arabinose transport via diffusion (extracellular to periplasm)
   L-Arabinose [extracellular space] <=> L-Arabinose [periplasm]

8. L-arginine transport via diffusion (extracellular to periplasm)
   L-Arginine [extracellular space] <=> L-Arginine [periplasm]

9. Beta-alanine transport via diffusion (extracellular to periplasm)
   Beta-Alanine [extracellular space] <=> Beta-Alanine [periplasm]

10. Calcium (Ca+2) transport via diffusion (extracellular to periplasm), EC 3.6.3.8
   Calcium [extracellular space] <=> Calcium [periplasm]

11. Cadmium (Cd+2) transport via diffusion (extracellular to periplasm)
   Cadmium [extracellular space] <=> Cadmium [periplasm]

12. L-Cysteinylglycine transport via diffusion (extracellular to periplasm)
   Cys-Gly [extracellular space] <=> Cys-Gly [periplasm]

13. Chloride (Cl-1) transport via diffusion (extracellular to periplasm)
   Chloride [extracellular space] <=> Chloride [periplasm]

14. L-carnitine transport via diffusion (extracellular to periplasm)
   L-Carnitine [extracellular space] <=> L-Carnitine [periplasm]

15. Deoxyribose transport via diffusion extracellular to periplasm
   Deoxyribose [extracellular space] <=> Deoxyribose [periplasm]

16. D-serine transport via diffusion (extracellular to periplasm)
   D-Serine [extracellular space] <=> D-Serine [periplasm]

17. Iron (II) transport via diffusion (extracellular to periplasm)
   Fe2+ [extracellular space] <=> Fe2+ [periplasm]

18. Glycine transport via diffusion (extracellular to periplasm)
   Glycine [extracellular space] <=> Glycine [periplasm]

19. H2O transport via diffusion (extracellular to periplasm)
   H2O [extracellular space] <=> H2O [periplasm]
   Genes: none (spontaneous)

20. H2s transport via diffusion (extracellular to periplasm)
   Hydrogen sulfide [extracellular space] <=> Hydrogen sulfide [periplasm]

21. Mercury (Hg+2) transport via diffusion (extracellular to periplasm)
   Hg2+ [extracellular space] <=> Hg2+ [periplasm]

22. Potassium transport via diffusion (extracellular to periplasm)
   Potassium [extracellular space] <=> Potassium [periplasm]

23. L-lysine transport via diffusion (extracellular to periplasm)
   L-Lysine [extracellular space] <=> L-Lysine [periplasm]

24. Magnesium (Mg+2) transport via diffusion (extracellular to periplasm)
   Magnesium [extracellular space] <=> Magnesium [periplasm]

25. Ammonia transport via diffusion (extracellular to periplasm)
   Ammonium [extracellular space] <=> Ammonium [periplasm]
   Genes: none (spontaneous)

26. Nitrite transport via diffusion (extracellular to periplasm)
   Nitrite [extracellular space] <=> Nitrite [periplasm]

27. L-phenylalanine transport via diffusion (extracellular to periplasm)
   L-Phenylalanine [extracellular space] <=> L-Phenylalanine [periplasm]

28. Phosphate transport via diffusion (extracellular to periplasm)
   Phosphate [extracellular space] <=> Phosphate [periplasm]

29. Putrescine transport via diffusion (extracellular to periplasm)
   Putrescine [extracellular space] <=> Putrescine [periplasm]

30. L-tryptophan transport via diffusion (extracellular to periplasm)
   L-Tryptophan [extracellular space] <=> L-Tryptophan [periplasm]

31. L-tyrosine transport via diffusion (extracellular to periplasm)
   L-Tyrosine [extracellular space] <=> L-Tyrosine [periplasm]

32. Uracil transport via diffusion (extracellular to periplasm)
   Uracil [extracellular space] <=> Uracil [periplasm]

33. Zinc (Zn+2) transport via diffusion (extracellular to periplasm)
   Zinc [extracellular space] <=> Zinc [periplasm]

Subsystem: Transport, Outer Membrane Porin